Pantothenate and CoA biosynthesis in an organism or community that the file does not name
Subsystem of Psychrobacter_sp_S10_bc08_testmultiplegenomes (TheMEMOLab/SalmonMicrobialGenomeAtlas_SMGA), a genome-scale metabolic model of an organism or community that the file does not name. It holds 12 reactions and 9 genes.
The model file names no subsystems; reactions are grouped by the subsystem or pathway that their identifiers have in BiGG, VMH, KEGG or MetaCyc, so a group may be only a fragment of its pathway.

1. ATP pantothenate 4 phosphotransferase (R_rxn02128), EC 2.7.1.33, 2.7.1.34
   ATP + Pantetheine -> H+ + ADP + Pantetheine 4'-phosphate  (cytosol)
   Genes: Psychrobacter_sp._S10_bc08__testmultiplegenomes.RAST.CDS.406

2. ATP pantetheine 4 phosphate adenylyltransferase (R_rxn02175), EC 2.7.7.3
   ATP + Pantetheine 4'-phosphate -> Diphosphate + Dephospho-CoA  (cytosol)
   Genes: Psychrobacter_sp._S10_bc08__testmultiplegenomes.RAST.CDS.383

3. ATP dephospho CoA 3 phosphotransferase (R_rxn00100), EC 2.7.1.24
   ATP + Dephospho-CoA -> H+ + ADP + CoA  (cytosol)
   Genes: Psychrobacter_sp._S10_bc08__testmultiplegenomes.RAST.CDS.740

4. Acyl carrier protein 4 pantetheine phosphohydrolase (R_rxn06022), EC 3.1.4.14
   2 H+ + Pantetheine 4'-phosphate + Apoprotein -> H2O + ACP  (cytosol)
   Genes: unknown gene

5. 2 3 Dihydroxy 3 methylbutanoate NADP plus oxidoreductase isomerizing (R_rxn02186), EC 1.1.1.86
   H+ + NADPH + alac_S <-> NADP+ + (R)-2,3-Dihydroxy-3-methylbutanoate  (cytosol)
   Genes: Psychrobacter_sp._S10_bc08__testmultiplegenomes.RAST.CDS.137

6. 2 3 Dihydroxy 3 methylbutanoate hydro lyase (R_rxn00898), EC 4.2.1.9
   (R)-2,3-Dihydroxy-3-methylbutanoate -> H2O + 3-Methyl-2-oxobutanoate  (cytosol)
   Genes: Psychrobacter_sp._S10_bc08__testmultiplegenomes.RAST.CDS.2623 or Psychrobacter_sp._S10_bc08__testmultiplegenomes.RAST.CDS.2621 or Psychrobacter_sp._S10_bc08__testmultiplegenomes.RAST.CDS.2622

7. 5 10 Methylenetetrahydrofolate 3 methyl 2 oxobutanoate hydroxymethyltransferase (R_rxn00912), EC 2.1.2.11
   H2O + 5,10-Methylenetetrahydrofolate + 3-Methyl-2-oxobutanoate <-> 5,6,7,8-Tetrahydrofolate + 2-Dehydropantoate  (cytosol)
   Genes: Psychrobacter_sp._S10_bc08__testmultiplegenomes.RAST.CDS.663

8. ATP pantothenate 4 phosphotransferase (R_rxn03047), EC 2.7.1.33
   ATP + N-[(R)-pantothenoyl]-L-cysteinate -> H+ + ADP + N-((R)-4-Phosphopantothenoyl)-L-cysteine  (cytosol)
   Genes: Psychrobacter_sp._S10_bc08__testmultiplegenomes.RAST.CDS.406

9. N R 4 Phosphopantothenoyl L cysteine carboxy lyase (R_rxn02341), EC 4.1.1.36
   H+ + N-((R)-4-Phosphopantothenoyl)-L-cysteine -> CO2 + Pantetheine 4'-phosphate  (cytosol)
   Genes: Psychrobacter_sp._S10_bc08__testmultiplegenomes.RAST.CDS.1210

10. ATP pantothenate 4 phosphotransferase (R_rxn12510), EC 2.7.1.33
   ATP + pnto_R -> H+ + ADP + D-4'-Phosphopantothenate  (cytosol)
   Genes: Psychrobacter_sp._S10_bc08__testmultiplegenomes.RAST.CDS.406

11. 4 Phosphopantothenate L cysteine ligase (R_rxn09177), EC 6.3.2.5
   CTP + L-Cysteine + D-4'-Phosphopantothenate -> 2 H+ + Diphosphate + CMP + N-((R)-4-Phosphopantothenoyl)-L-cysteine  (cytosol)
   Genes: Psychrobacter_sp._S10_bc08__testmultiplegenomes.RAST.CDS.1210

12. 4 Phosphopantothenate L cysteine ligase (R_rxn12512), EC 6.3.2.5, 6.3.2.51
   ATP + L-Cysteine + D-4'-Phosphopantothenate -> 2 H+ + Diphosphate + AMP + N-((R)-4-Phosphopantothenoyl)-L-cysteine  (cytosol)
   Genes: Psychrobacter_sp._S10_bc08__testmultiplegenomes.RAST.CDS.1210